A KEGG organism pathway
Organism: Fusarium vanettenii (Eukaryotes > Fungi > Ascomycetes > Sordariomycetes) (part 1 of 2)
Genes are placed on KEGG's reference pathway by orthology. The organism may not use every step.

Reaction sequence 1
1. beta-D-Glucose 6-phosphate <=> D-Glucono-1,5-lactone 6-phosphate. beta-D-Glucose 6-phosphate + NADP+ <=> D-Glucono-1,5-lactone 6-phosphate + NADPH + H+ (R02736, EC 1.1.1.363, 1.1.1.49). Catalysed by glucose-6-phosphate 1-dehydrogenase: NECHADRAFT_31997. Alternatively: beta-D-Glucose 6-phosphate + NAD+ <=> D-Glucono-1,5-lactone 6-phosphate + NADH + H+ (R10907, EC 1.1.1.363). Catalysed by glucose-6-phosphate 1-dehydrogenase: NECHADRAFT_31997.
2. D-Glucono-1,5-lactone 6-phosphate <=> 6-Phospho-D-gluconate. D-Glucono-1,5-lactone 6-phosphate + H2O <=> 6-Phospho-D-gluconate (R02035, EC 3.1.1.31). Catalysed by 6-phosphogluconolactonase: NECHADRAFT_79217.
3. 6-Phospho-D-gluconate <=> D-Ribulose 5-phosphate. 6-Phospho-D-gluconate + NADP+ <=> D-Ribulose 5-phosphate + CO2 + NADPH + H+ (R01528, EC 1.1.1.44). Catalysed by 6-phosphogluconate dehydrogenase: NECHADRAFT_90010. Alternatively: 6-Phospho-D-gluconate + NAD+ <=> D-Ribulose 5-phosphate + CO2 + NADH + H+ (R10221, EC 1.1.1.343). Catalysed by 6-phosphogluconate dehydrogenase: NECHADRAFT_90010.
4. D-Ribulose 5-phosphate <=> D-Xylulose 5-phosphate (R01529, EC 5.1.3.1). Catalysed by ribulose-phosphate 3-epimerase: NECHADRAFT_74815.
5. From the product of step 3: D-Ribulose 5-phosphate <=> D-Ribose 5-phosphate. D-Ribose 5-phosphate <=> D-Ribulose 5-phosphate (R01056, EC 5.3.1.6). Catalysed by ribose 5-phosphate isomerase A: NECHADRAFT_61889; ribose 5-phosphate isomerase B: NECHADRAFT_82074.
6. D-Ribose 5-phosphate + D-Xylulose 5-phosphate <=> Sedoheptulose 7-phosphate + D-Glyceraldehyde 3-phosphate. Sedoheptulose 7-phosphate + D-Glyceraldehyde 3-phosphate <=> D-Ribose 5-phosphate + D-Xylulose 5-phosphate (R01641, EC 2.2.1.1). Catalysed by transketolase: NECHADRAFT_61008.
7. Sedoheptulose 7-phosphate + D-Glyceraldehyde 3-phosphate <=> D-Erythrose 4-phosphate + D-Fructose 6-phosphate (R08575, EC 2.2.1.2). Catalysed by transaldolase: NECHADRAFT_59218.
8. D-Erythrose 4-phosphate + D-Xylulose 5-phosphate <=> D-Fructose 6-phosphate + D-Glyceraldehyde 3-phosphate. D-Fructose 6-phosphate + D-Glyceraldehyde 3-phosphate <=> D-Erythrose 4-phosphate + D-Xylulose 5-phosphate (R01067, EC 2.2.1.1). Catalysed by transketolase: NECHADRAFT_61008.
9. D-Fructose 6-phosphate <=> alpha-D-Glucose 6-phosphate. alpha-D-Glucose 6-phosphate <=> D-Fructose 6-phosphate (R13199, EC 5.3.1.9). Catalysed by glucose-6-phosphate isomerase: gpi1 (NECHADRAFT_123412).
10. alpha-D-Glucose 6-phosphate <=> beta-D-Glucose 6-phosphate (R02739, EC 5.1.3.15, 5.3.1.9). Catalysed by glucose-6-phosphate 1-epimerase: NECHADRAFT_98561; glucose-6-phosphate isomerase: gpi1.

Reaction sequence 2
1. Formaldehyde <=> Glycerone. D-Xylulose 5-phosphate + Formaldehyde <=> D-Glyceraldehyde 3-phosphate + Glycerone (R01440, EC 2.2.1.3). Catalysed by dihydroxyacetone synthase: NECHADRAFT_49818, NECHADRAFT_81279, NECHADRAFT_85417, NECHADRAFT_94736.
2. Glycerone <=> Glycerone phosphate. ATP + Glycerone <=> ADP + Glycerone phosphate (R01011, EC 2.7.1.29). Catalysed by triose/dihydroxyacetone kinase / FAD-AMP lyase (cyclizing): NECHADRAFT_63627, NECHADRAFT_81277, NECHADRAFT_94691.
3. Glycerone phosphate <=> D-Fructose 1,6-bisphosphate. D-Fructose 1,6-bisphosphate <=> Glycerone phosphate + D-Glyceraldehyde 3-phosphate (R01068, EC 4.1.2.13). Catalysed by fructose-bisphosphate aldolase, class II: NECHADRAFT_37148, NECHADRAFT_50074, NECHADRAFT_50779, fba1 (NECHADRAFT_69951), NECHADRAFT_87406.
4. D-Fructose 1,6-bisphosphate <=> D-Fructose 6-phosphate. D-Fructose 1,6-bisphosphate + H2O <=> D-Fructose 6-phosphate + Orthophosphate (R00762, EC 3.1.3.11). Catalysed by fructose-1,6-bisphosphatase I: NECHADRAFT_58572.

Reaction sequence 3
1. Sulfate <=> Adenylyl sulfate. ATP + Sulfate <=> Diphosphate + Adenylyl sulfate (R00529, EC 2.7.7.4). Catalysed by sulfate adenylyltransferase: NECHADRAFT_35700.
2. Adenylyl sulfate <=> 3'-Phosphoadenylyl sulfate. ATP + Adenylyl sulfate <=> ADP + 3'-Phosphoadenylyl sulfate (R00509, EC 2.7.1.25). Catalysed by adenylylsulfate kinase: NECHADRAFT_98649.
3. 3'-Phosphoadenylyl sulfate <=> Sulfite. Thioredoxin + 3'-Phosphoadenylyl sulfate <=> Thioredoxin disulfide + Sulfite + Adenosine 3',5'-bisphosphate (R02021, EC 1.8.4.8). Catalysed by phosphoadenosine phosphosulfate reductase: NECHADRAFT_67534.
4. Sulfite <=> Hydrogen sulfide. Hydrogen sulfide + 3 NADP+ + 3 H2O <=> Sulfite + 3 NADPH + 3 H+ (R00858, EC 1.8.1.2). Catalysed by sulfite reductase (NADPH) flavoprotein alpha-component: NECHADRAFT_67174; sulfite reductase (NADPH) hemoprotein beta-component: NECHADRAFT_42905.

Reaction sequence 4
1. Nitrate <=> Nitrite. Nitrite + NAD+ + H2O <=> Nitrate + NADH + H+ (R00794, EC 1.7.1.1, 1.7.1.2). Catalysed by nitrate reductase (NAD(P)H): NECHADRAFT_105480. Alternatively: Nitrite + NADP+ + H2O <=> Nitrate + NADPH + H+ (R00796, EC 1.7.1.2, 1.7.1.3). Catalysed by nitrate reductase (NAD(P)H): NECHADRAFT_105480.
2. Nitrite <=> Ammonia. Ammonia + 3 NAD+ + 2 H2O <=> Nitrite + 3 NADH + 3 H+ (R00787, EC 1.7.1.4). Catalysed by nitrite reductase (NAD(P)H): NECHADRAFT_77775. Alternatively: Ammonia + 3 NADP+ + 2 H2O <=> Nitrite + 3 NADPH + 3 H+ (R00789, EC 1.7.1.4). Catalysed by nitrite reductase (NAD(P)H): NECHADRAFT_77775.

Reaction sequence 5
1. D-Galacturonate <=> L-Galactonate. L-Galactonate + NADP+ <=> D-Galacturonate + NADPH + H+ (R07676, EC 1.1.1.365, 1.1.1.-). Catalysed by D-galacturonate reductase: NECHADRAFT_96313; D-galacturonate reductase: NECHADRAFT_67734. Alternatively: L-Galactonate + NAD+ <=> D-Galacturonate + NADH + H+ (R10565, EC 1.1.1.-). Catalysed by D-galacturonate reductase: NECHADRAFT_96313.
2. L-Galactonate <=> 2-Dehydro-3-deoxy-L-galactonate. L-Galactonate <=> 2-Dehydro-3-deoxy-L-galactonate + H2O (R10532, EC 4.2.1.146). Catalysed by L-galactonate dehydratase: NECHADRAFT_56323, NECHADRAFT_66837.
3. 2-Dehydro-3-deoxy-L-galactonate <=> L-Glyceraldehyde. 2-Dehydro-3-deoxy-L-galactonate <=> Pyruvate + L-Glyceraldehyde (R10550, EC 4.1.2.54). Catalysed by L-threo-3-deoxy-hexylosonate aldolase: NECHADRAFT_96312.
4. L-Glyceraldehyde <=> Glycerol. L-Glyceraldehyde + NADPH + H+ <=> Glycerol + NADP+ (R10563, EC 1.1.1.372). Catalysed by L-glyceraldehyde reductase: NECHADRAFT_100823, NECHADRAFT_36240, NECHADRAFT_51740, NECHADRAFT_55099, NECHADRAFT_56237.

Reaction sequence 6 (genes listed for only part of it)
1. CO2 + D-Ribulose 1,5-bisphosphate <=> 3-Phospho-D-glycerate. Reaction R00024. No gene is listed for this step.
2. 3-Phospho-D-glycerate <=> 3-Phospho-D-glyceroyl phosphate. ATP + 3-Phospho-D-glycerate <=> ADP + 3-Phospho-D-glyceroyl phosphate (R01512, EC 2.7.2.3). Catalysed by phosphoglycerate kinase: NECHADRAFT_104617.
3. 3-Phospho-D-glyceroyl phosphate <=> D-Glyceraldehyde 3-phosphate. D-Glyceraldehyde 3-phosphate + Orthophosphate + NAD+ <=> 3-Phospho-D-glyceroyl phosphate + NADH + H+ (R01061, EC 1.2.1.12). Catalysed by glyceraldehyde 3-phosphate dehydrogenase (phosphorylating): gpd1 (NECHADRAFT_59877).
4. D-Glyceraldehyde 3-phosphate <=> Glycerone phosphate (R01015, EC 5.3.1.1). Catalysed by triosephosphate isomerase (TIM): nec52677 (NECHADRAFT_105884), tpi1 (NECHADRAFT_123141).
5. D-Glyceraldehyde 3-phosphate + Glycerone phosphate <=> D-Fructose 1,6-bisphosphate. Reaction R01068 (NECHADRAFT_37148, NECHADRAFT_50074, NECHADRAFT_50779, fba1, NECHADRAFT_87406), as in step 3 of reaction sequence 2.
6. D-Fructose 1,6-bisphosphate <=> D-Fructose 6-phosphate. Reaction R00762 (NECHADRAFT_58572), as in step 4 of reaction sequence 2.
7. D-Fructose 6-phosphate + D-Glyceraldehyde 3-phosphate <=> D-Erythrose 4-phosphate + D-Xylulose 5-phosphate. Reaction R01067 (NECHADRAFT_61008), as in step 8 of reaction sequence 1.
8. D-Erythrose 4-phosphate + Glycerone phosphate <=> Sedoheptulose 1,7-bisphosphate. Sedoheptulose 1,7-bisphosphate <=> Glycerone phosphate + D-Erythrose 4-phosphate (R01829, EC 4.1.2.13). Catalysed by fructose-bisphosphate aldolase, class II: NECHADRAFT_37148, NECHADRAFT_50074, NECHADRAFT_50779, fba1, NECHADRAFT_87406.
9. From the product of step 7: D-Erythrose 4-phosphate + D-Fructose 6-phosphate <=> Sedoheptulose 7-phosphate + D-Glyceraldehyde 3-phosphate. Reaction R08575 (NECHADRAFT_59218), as in step 7 of reaction sequence 1.
10. From the product of step 8: Sedoheptulose 1,7-bisphosphate <=> Sedoheptulose 7-phosphate. Sedoheptulose 1,7-bisphosphate + H2O <=> Sedoheptulose 7-phosphate + Orthophosphate (R01845, EC 3.1.3.37). Catalysed by sedoheptulose-bisphosphatase: NECHADRAFT_64445.
11. Sedoheptulose 7-phosphate + D-Glyceraldehyde 3-phosphate <=> D-Ribose 5-phosphate + D-Xylulose 5-phosphate. Reaction R01641 (NECHADRAFT_61008), as in step 6 of reaction sequence 1.
12. D-Ribose 5-phosphate <=> D-Ribulose 5-phosphate. Reaction R01056 (NECHADRAFT_61889, NECHADRAFT_82074), as in step 5 of reaction sequence 1.
13. From the product of step 11: D-Xylulose 5-phosphate <=> D-Ribulose 5-phosphate. Reaction R01529 (NECHADRAFT_74815), as in step 4 of reaction sequence 1.
14. D-Ribulose 5-phosphate <=> D-Ribulose 1,5-bisphosphate. Reaction R01523. No gene is listed for this step.

Reaction sequence 7 (genes listed for only part of it)
1. Phosphoenolpyruvate <=> Oxaloacetate. Reaction R00345. No gene is listed for this step.
2. Oxaloacetate <=> L-Aspartate. L-Aspartate + 2-Oxoglutarate <=> Oxaloacetate + L-Glutamate (R00355, EC 2.6.1.1). Catalysed by aspartate aminotransferase, cytoplasmic: NECHADRAFT_30530, NECHADRAFT_52357, NECHADRAFT_58177, NECHADRAFT_95210; aspartate aminotransferase, mitochondrial: NECHADRAFT_80162.
3. L-Aspartate <=> Oxaloacetate. Reaction R00355 (NECHADRAFT_30530, NECHADRAFT_52357, NECHADRAFT_58177, NECHADRAFT_95210, NECHADRAFT_80162), as in step 2 of reaction sequence 7.
4. Oxaloacetate <=> Phosphoenolpyruvate. ATP + Oxaloacetate <=> ADP + Phosphoenolpyruvate + CO2 (R00341, EC 4.1.1.49). Catalysed by phosphoenolpyruvate carboxykinase (ATP): NECHADRAFT_67133.

Further reactions
- Acetyl-CoA <=> Malonyl-CoA. ATP + Acetyl-CoA + HCO3- <=> ADP + Orthophosphate + Malonyl-CoA (R00742, EC 6.4.1.2). Catalysed by acetyl-CoA carboxylase / biotin carboxylase 1: NECHADRAFT_60541.
- 3-Hydroxypropionyl-CoA <=> Propenoyl-CoA. 3-Hydroxypropionyl-CoA <=> Propenoyl-CoA + H2O (R03045, EC 4.2.1.17). Catalysed by enoyl-CoA hydratase: NECHADRAFT_104181, NECHADRAFT_83007, NECHADRAFT_97768.
- Succinate <=> Fumarate. Quinone + Succinate <=> Hydroquinone + Fumarate (R02164, EC 1.3.5.1). Catalysed by succinate dehydrogenase (ubiquinone) iron-sulfur subunit: NECHADRAFT_95465; succinate dehydrogenase (ubiquinone) cytochrome b560 subunit: NECHADRAFT_50762, NECHADRAFT_70858; succinate dehydrogenase (ubiquinone) membrane anchor subunit: NECHADRAFT_102395.
- Fumarate <=> (S)-Malate. (S)-Malate <=> Fumarate + H2O (R01082, EC 4.2.1.2). Catalysed by fumarate hydratase, class II: NECHADRAFT_59229.
- Crotonoyl-CoA <=> (S)-3-Hydroxybutanoyl-CoA. (S)-3-Hydroxybutanoyl-CoA <=> Crotonoyl-CoA + H2O (R03026, EC 4.2.1.17). Catalysed by enoyl-CoA hydratase: NECHADRAFT_104181, NECHADRAFT_83007, NECHADRAFT_97768.
- Acetoacetyl-CoA <=> Acetyl-CoA. 2 Acetyl-CoA <=> CoA + Acetoacetyl-CoA (R00238, EC 2.3.1.9). Catalysed by acetyl-CoA C-acetyltransferase: NECHADRAFT_75529, NECHADRAFT_90963.
- Pyruvate <=> Oxaloacetate. ATP + Pyruvate + HCO3- <=> ADP + Orthophosphate + Oxaloacetate (R00344, EC 6.4.1.1). Catalysed by pyruvate carboxylase: NECHADRAFT_100039.
- Oxaloacetate <=> (S)-Malate. (S)-Malate + NAD+ <=> Oxaloacetate + NADH + H+ (R00342, EC 1.1.1.37). Catalysed by malate dehydrogenase: NECHADRAFT_55537, NECHADRAFT_62182, NECHADRAFT_70151.
- 2-Oxoglutarate <=> Isocitrate. Isocitrate + NADP+ <=> 2-Oxoglutarate + CO2 + NADPH + H+ (R00267, EC 1.1.1.42). Catalysed by isocitrate dehydrogenase: NECHADRAFT_100651.
- Isocitrate <=> cis-Aconitate. Isocitrate <=> cis-Aconitate + H2O (R01900, EC 4.2.1.3). Catalysed by aconitate hydratase: NECHADRAFT_103945, NECHADRAFT_96520.
- cis-Aconitate <=> Citrate. Citrate <=> cis-Aconitate + H2O (R01325, EC 4.2.1.3). Catalysed by aconitate hydratase: NECHADRAFT_103945, NECHADRAFT_96520.
- Citrate <=> Acetyl-CoA. ATP + Citrate + CoA <=> ADP + Orthophosphate + Acetyl-CoA + Oxaloacetate (R00352, EC 2.3.3.8). Catalysed by ATP citrate (pro-S)-lyase: NECHADRAFT_59989, NECHADRAFT_68240.
- 2-Oxoglutarate + Acetyl-CoA <=> (R)-2-Hydroxybutane-1,2,4-tricarboxylate. Acetyl-CoA + H2O + 2-Oxoglutarate <=> (R)-2-Hydroxybutane-1,2,4-tricarboxylate + CoA (R00271, EC 2.3.3.14). Catalysed by homocitrate synthase: NECHADRAFT_104905, NECHADRAFT_90471.
- (R)-2-Hydroxybutane-1,2,4-tricarboxylate <=> (Z)-But-1-ene-1,2,4-tricarboxylate. (R)-2-Hydroxybutane-1,2,4-tricarboxylate <=> (Z)-But-1-ene-1,2,4-tricarboxylate + H2O (R03444, EC 4.2.1.-). Catalysed by homoaconitase: NECHADRAFT_93618.
- (Z)-But-1-ene-1,2,4-tricarboxylate <=> Homoisocitrate. Homoisocitrate <=> (Z)-But-1-ene-1,2,4-tricarboxylate + H2O (R04371, EC 4.2.1.36). Catalysed by homoaconitate hydratase: NECHADRAFT_103327, NECHADRAFT_78315, NECHADRAFT_95300.
- Oxaloacetate + Acetyl-CoA <=> Citrate. Citrate + CoA <=> Acetyl-CoA + H2O + Oxaloacetate (R00351, EC 2.3.3.1, 2.3.3.5). Catalysed by citrate synthase: NECHADRAFT_57073, NECHADRAFT_62526, NECHADRAFT_69757.
- Isocitrate <=> Oxalosuccinate. Isocitrate + NADP+ <=> Oxalosuccinate + NADPH + H+ (R01899, EC 1.1.1.42). Catalysed by isocitrate dehydrogenase: NECHADRAFT_100651.
- Oxalosuccinate <=> 2-Oxoglutarate. Oxalosuccinate <=> 2-Oxoglutarate + CO2 (R00268, EC 1.1.1.42). Catalysed by isocitrate dehydrogenase: NECHADRAFT_100651.
- 2-Oxoglutarate <=> L-Glutamate. L-Glutamate + NADP+ + H2O <=> 2-Oxoglutarate + Ammonia + NADPH + H+ (R00248, EC 1.4.1.4). Catalysed by glutamate dehydrogenase (NADP+): NECHADRAFT_71772.
- 5-Oxopentanoate <=> Glutarate. 5-Oxopentanoate + NAD+ + H2O <=> Glutarate + NADH + H+ (R02401, EC 1.2.1.20). Catalysed by succinate-semialdehyde dehydrogenase / glutarate-semialdehyde dehydrogenase: NECHADRAFT_31648, NECHADRAFT_41484, NECHADRAFT_45299, NECHADRAFT_61817, NECHADRAFT_64833, NECHADRAFT_79248, NECHADRAFT_82678, NECHADRAFT_97776.
- Glutaryl-CoA <=> Crotonoyl-CoA. Glutaryl-CoA + Electron-transferring flavoprotein <=> Crotonoyl-CoA + Reduced electron-transferring flavoprotein + CO2 (R02488, EC 1.3.8.6). Catalysed by glutaryl-CoA dehydrogenase: NECHADRAFT_60828.
- Glycine <=> L-Serine. 5,10-Methylenetetrahydrofolate + Glycine + H2O <=> Tetrahydrofolate + L-Serine (R00945, EC 2.1.2.1). Catalysed by glycine hydroxymethyltransferase: NECHADRAFT_103669, NECHADRAFT_38396, NECHADRAFT_41898.
- L-Serine <=> Hydroxypyruvate. L-Serine + Glyoxylate <=> Hydroxypyruvate + Glycine (R00588, EC 2.6.1.45). Catalysed by alanine-glyoxylate transaminase / serine-glyoxylate transaminase / serine-pyruvate transaminase: NECHADRAFT_68993.
- Hydroxypyruvate <=> D-Glycerate. D-Glycerate + NAD+ <=> Hydroxypyruvate + NADH + H+ (R01388, EC 1.1.1.26). Catalysed by glyoxylate reductase: NECHADRAFT_41786, NECHADRAFT_47224, NECHADRAFT_55504.
- D-Glycerate <=> 2-Phospho-D-glycerate. D-Glycerate + ATP <=> 2-Phospho-D-glycerate + ADP (R08572, EC 2.7.1.165). Catalysed by glycerate 2-kinase: NECHADRAFT_82064.
- 2-Phospho-D-glycerate <=> Phosphoenolpyruvate. 2-Phospho-D-glycerate <=> Phosphoenolpyruvate + H2O (R00658, EC 4.2.1.11). Catalysed by enolase 1/2/3: NECHADRAFT_31416, NECHADRAFT_90528.
- 5-Carboxy-2-pentenoyl-CoA <=> (3S)-3-Hydroxyadipyl-CoA. 5-Carboxy-2-pentenoyl-CoA + H2O <=> (3S)-3-Hydroxyadipyl-CoA (R06942, EC 4.2.1.17). Catalysed by enoyl-CoA hydratase: NECHADRAFT_104181, NECHADRAFT_83007, NECHADRAFT_97768.
- (3S)-3-Hydroxyadipyl-CoA <=> 3-Oxoadipyl-CoA. (3S)-3-Hydroxyadipyl-CoA + NAD+ <=> 3-Oxoadipyl-CoA + NADH + H+ (R06941, EC 1.1.1.157). Catalysed by 3-hydroxybutyryl-CoA dehydrogenase: NECHADRAFT_71868.
- Pyruvate <=> L-Alanine. L-Alanine + 2-Oxoglutarate <=> Pyruvate + L-Glutamate (R00258, EC 2.6.1.2). Catalysed by alanine transaminase: NECHADRAFT_77801.
- Acetate <=> Acetyl phosphate. ATP + Acetate <=> ADP + Acetyl phosphate (R00315, EC 2.7.2.1). Catalysed by acetate kinase: NECHADRAFT_98664.
- Acetate <=> Acetyl-CoA. ATP + Acetate + CoA <=> AMP + Diphosphate + Acetyl-CoA (R00235, EC 6.2.1.1). Catalysed by acetyl-CoA synthetase: NECHADRAFT_74011, NECHADRAFT_90219.
- Formate + Tetrahydrofolate <=> 10-Formyltetrahydrofolate. Tetrahydrofolate + Formate + ATP <=> ADP + Orthophosphate + 10-Formyltetrahydrofolate (R00943, EC 6.3.4.3). Catalysed by methylenetetrahydrofolate dehydrogenase (NADP+) / methenyltetrahydrofolate cyclohydrolase / formyltetrahydrofolate synthetase: NECHADRAFT_60993.
- 10-Formyltetrahydrofolate <=> 5,10-Methenyltetrahydrofolate. 5,10-Methenyltetrahydrofolate + H2O <=> 10-Formyltetrahydrofolate + H+ (R01655, EC 3.5.4.9). Catalysed by methylenetetrahydrofolate dehydrogenase (NADP+) / methenyltetrahydrofolate cyclohydrolase / formyltetrahydrofolate synthetase: NECHADRAFT_60993.
- 5,10-Methenyltetrahydrofolate <=> 5,10-Methylenetetrahydrofolate. 5,10-Methylenetetrahydrofolate + NADP+ <=> 5,10-Methenyltetrahydrofolate + NADPH (R01220, EC 1.5.1.5). Catalysed by methylenetetrahydrofolate dehydrogenase (NADP+) / methenyltetrahydrofolate cyclohydrolase / formyltetrahydrofolate synthetase: NECHADRAFT_60993.
- (2R)-3-Sulfolactate <=> 3-Sulfopyruvate. (2R)-3-Sulfolactate + NAD+ <=> 3-Sulfopyruvate + NADH + H+ (R07136, EC 1.1.1.37). Catalysed by malate dehydrogenase: NECHADRAFT_55537, NECHADRAFT_62182, NECHADRAFT_70151.
- D-Galactonate <=> 2-Dehydro-3-deoxy-D-galactonate. D-Galactonate <=> 2-Dehydro-3-deoxy-D-galactonate + H2O (R03033, EC 4.2.1.6). Catalysed by galactonate dehydratase: NECHADRAFT_64742.
- L-Aspartate <=> 4-Phospho-L-aspartate. ATP + L-Aspartate <=> ADP + 4-Phospho-L-aspartate (R00480, EC 2.7.2.4). Catalysed by aspartate kinase: NECHADRAFT_45463, NECHADRAFT_49563.
- 4-Phospho-L-aspartate <=> L-Aspartate 4-semialdehyde. L-Aspartate 4-semialdehyde + Orthophosphate + NADP+ <=> 4-Phospho-L-aspartate + NADPH + H+ (R02291, EC 1.2.1.11). Catalysed by aspartate-semialdehyde dehydrogenase: NECHADRAFT_35951, NECHADRAFT_82782.
- 3-Oxopropanoate <=> Acetyl-CoA. 3-Oxopropanoate + CoA + NAD+ <=> Acetyl-CoA + CO2 + NADH + H+ (R00705, EC 1.2.1.18, 1.2.1.27). Catalysed by malonate-semialdehyde dehydrogenase (acetylating) / methylmalonate-semialdehyde dehydrogenase: NECHADRAFT_41026, NECHADRAFT_51256, NECHADRAFT_57437.
- 3-Oxopropanoate <=> Acetyl-CoA. 3-Oxopropanoate + CoA + NADP+ <=> Acetyl-CoA + CO2 + NADPH + H+ (R00706, EC 1.2.1.18). Catalysed by malonate-semialdehyde dehydrogenase (acetylating) / methylmalonate-semialdehyde dehydrogenase: NECHADRAFT_41026, NECHADRAFT_51256, NECHADRAFT_57437.
- D-Fructose 6-phosphate <=> D-Fructose 1,6-bisphosphate. ATP + D-Fructose 6-phosphate <=> ADP + D-Fructose 1,6-bisphosphate (R00756, EC 2.7.1.11). Catalysed by 6-phosphofructokinase 1: pfk1 (NECHADRAFT_58461).
- (S)-Malate <=> Pyruvate + CO2. (S)-Malate + NADP+ <=> Pyruvate + CO2 + NADPH + H+ (R00216, EC 1.1.1.40). Catalysed by malate dehydrogenase (oxaloacetate-decarboxylating)(NADP+): NECHADRAFT_63523.
- 2-Methylcitrate <=> (Z)-But-2-ene-1,2,3-tricarboxylate. 2-Methylcitrate <=> (Z)-But-2-ene-1,2,3-tricarboxylate + H2O (R04424, EC 4.2.1.79). Catalysed by 2-methylcitrate dehydratase: NECHADRAFT_59380.
- Acetaldehyde <=> Acetate. Acetaldehyde + NAD+ + H2O <=> Acetate + NADH + H+ (R00710, EC 1.2.1.3). Catalysed by aldehyde dehydrogenase (NAD+): NECHADRAFT_41063, NECHADRAFT_42156, NECHADRAFT_44403, NECHADRAFT_47412, NECHADRAFT_54204, NECHADRAFT_55510, NECHADRAFT_55539, NECHADRAFT_65782, NECHADRAFT_70076, NECHADRAFT_72458, NECHADRAFT_80606, NECHADRAFT_82976, NECHADRAFT_84385, NECHADRAFT_93164, NECHADRAFT_94167, NECHADRAFT_94699, NECHADRAFT_98069, NECHADRAFT_99005.
- Ethylene oxide <=> Ethylene glycol. Ethylene oxide + H2O <=> Ethylene glycol (R05842, EC 3.3.2.10). Catalysed by soluble epoxide hydrolase / lipid-phosphate phosphatase: NECHADRAFT_30431, NECHADRAFT_38604, NECHADRAFT_51532, NECHADRAFT_98121.
- Glycolate <=> Glyoxylate. Glycolate + Oxygen <=> Glyoxylate + Hydrogen peroxide (R00475, EC 1.1.3.15). Catalysed by (S)-2-hydroxy-acid oxidase: NECHADRAFT_41767, NECHADRAFT_88152, NECHADRAFT_94898, NECHADRAFT_96707.
- Glycolate <=> Glyoxylate. Glycolate + NAD+ <=> Glyoxylate + NADH + H+ (R00717, EC 1.1.1.26). Catalysed by glyoxylate reductase: NECHADRAFT_41786, NECHADRAFT_47224, NECHADRAFT_55504.
- 3-Hydroxypropanoate <=> 3-Oxopropanoate. 3-Hydroxypropanoate + NAD+ <=> 3-Oxopropanoate + NADH + H+ (R01608, EC 1.1.1.59). Catalysed by 3-hydroxyisobutyrate/3-hydroxypropionate dehydrogenase: NECHADRAFT_33071, NECHADRAFT_86141, NECHADRAFT_86146, NECHADRAFT_93927, NECHADRAFT_93929, NECHADRAFT_97103, NECHADRAFT_97778.
- Succinate <=> Succinyl-CoA. ITP + Succinate + CoA <=> IDP + Orthophosphate + Succinyl-CoA (R00727, EC 6.2.1.4). Catalysed by succinyl-CoA synthetase alpha subunit: NECHADRAFT_54871, NECHADRAFT_72513; succinyl-CoA synthetase beta subunit: NECHADRAFT_69004.
- Fumarate + Acetoacetate <=> 4-Fumarylacetoacetate. Acetoacetate + Fumarate <=> 4-Fumarylacetoacetate + H2O (R01364, EC 3.7.1.2). Catalysed by fumarylacetoacetase: NECHADRAFT_46918, NECHADRAFT_47784, NECHADRAFT_64674, NECHADRAFT_67874.
- (S)-Malate <=> Glyoxylate. (S)-Malate + CoA <=> Acetyl-CoA + H2O + Glyoxylate (R00472, EC 2.3.3.9). Catalysed by malate synthase: NECHADRAFT_40252, NECHADRAFT_67443.
- Pyruvate <=> Phosphoenolpyruvate. ATP + Pyruvate <=> ADP + Phosphoenolpyruvate (R00200, EC 2.7.1.40). Catalysed by pyruvate kinase: NECHADRAFT_71566.
- Pyruvate <=> Acetyl-CoA. Pyruvate + CoA + NAD+ <=> Acetyl-CoA + CO2 + NADH + H+ (R00209, EC 1.2.1.104). Catalysed by pyruvate dehydrogenase E1 component subunit alpha: NECHADRAFT_62892; pyruvate dehydrogenase E1 component subunit beta: NECHADRAFT_59526; dihydrolipoyl dehydrogenase: NECHADRAFT_92405; pyruvate dehydrogenase E2 component (dihydrolipoyllysine-residue acetyltransferase): NECHADRAFT_70106.
- Pyruvate + Succinate semialdehyde <=> 2,4-Dihydroxyhept-2-enedioate. Succinate semialdehyde + Pyruvate <=> 2,4-Dihydroxyhept-2-enedioate (R01647, EC 4.1.2.52). Catalysed by 4-hydroxy-2-oxoheptanedioate aldolase: NECHADRAFT_103075, NECHADRAFT_47695, NECHADRAFT_48742, NECHADRAFT_80963, NECHADRAFT_85587, NECHADRAFT_95211.
- Succinate semialdehyde <=> Succinate. Succinate semialdehyde + NAD+ + H2O <=> Succinate + NADH + H+ (R00713, EC 1.2.1.16). Catalysed by succinate-semialdehyde dehydrogenase / glutarate-semialdehyde dehydrogenase: NECHADRAFT_31648, NECHADRAFT_41484, NECHADRAFT_45299, NECHADRAFT_61817, NECHADRAFT_64833, NECHADRAFT_79248, NECHADRAFT_82678, NECHADRAFT_97776.
- Succinate semialdehyde <=> Succinate. Succinate semialdehyde + NADP+ + H2O <=> Succinate + NADPH + H+ (R00714, EC 1.2.1.16, 1.2.1.79). Catalysed by succinate-semialdehyde dehydrogenase / glutarate-semialdehyde dehydrogenase: NECHADRAFT_31648, NECHADRAFT_41484, NECHADRAFT_45299, NECHADRAFT_61817, NECHADRAFT_64833, NECHADRAFT_79248, NECHADRAFT_82678, NECHADRAFT_97776.
- (S)-3-Hydroxybutanoyl-CoA <=> Acetoacetyl-CoA. (S)-3-Hydroxybutanoyl-CoA + NADP+ <=> Acetoacetyl-CoA + NADPH + H+ (R01976, EC 1.1.1.157). Catalysed by 3-hydroxybutyryl-CoA dehydrogenase: NECHADRAFT_71868.
- L-Glutamate <=> L-Glutamine. 2 L-Glutamate + NAD+ <=> L-Glutamine + 2-Oxoglutarate + NADH + H+ (R00093, EC 1.4.1.14). Catalysed by glutamate synthase (NADH): NECHADRAFT_57063.
- L-Glutamate <=> 2-Oxoglutarate. L-Glutamate + NAD+ + H2O <=> 2-Oxoglutarate + Ammonia + NADH + H+ (R00243, EC 1.4.1.2). Catalysed by glutamate dehydrogenase: NECHADRAFT_62039.
- 2-Oxoglutarate <=> Succinyl-CoA. 2-Oxoglutarate + CoA + NAD+ <=> Succinyl-CoA + CO2 + NADH + H+ (R08549, EC 1.2.1.105). Catalysed by 2-oxoglutarate dehydrogenase E1 component: NECHADRAFT_71273, NECHADRAFT_79926; dihydrolipoyl dehydrogenase: NECHADRAFT_92405; 2-oxoglutarate dehydrogenase E2 component (dihydrolipoamide succinyltransferase): NECHADRAFT_68939.
- L-Glutamate <=> 4-Aminobutanoate. L-Glutamate <=> 4-Aminobutanoate + CO2 (R00261, EC 4.1.1.15). Catalysed by glutamate decarboxylase: NECHADRAFT_102963, NECHADRAFT_54444, NECHADRAFT_92642.
- 4-Aminobutanoate <=> Succinate semialdehyde. 4-Aminobutanoate + 2-Oxoglutarate <=> Succinate semialdehyde + L-Glutamate (R01648, EC 2.6.1.19). Catalysed by 4-aminobutyrate aminotransferase / (S)-3-amino-2-methylpropionate transaminase: NECHADRAFT_45277, NECHADRAFT_62794, NECHADRAFT_68543.
- L-Glutamate <=> L-Glutamyl-tRNA(Glu). tRNA(Glu) + L-Glutamate + ATP <=> L-Glutamyl-tRNA(Glu) + Diphosphate + AMP (R05578, EC 6.1.1.17). Catalysed by glutamyl-tRNA synthetase: NECHADRAFT_70302, NECHADRAFT_71472.
- (S)-4-Amino-5-oxopentanoate <=> 5-Aminolevulinate. 5-Aminolevulinate <=> (S)-4-Amino-5-oxopentanoate (R02272, EC 5.4.3.8). Catalysed by glutamate-1-semialdehyde 2,1-aminomutase: NECHADRAFT_34859, NECHADRAFT_89969.
- 5-Aminolevulinate <=> Porphobilinogen. 2 5-Aminolevulinate <=> Porphobilinogen + 2 H2O (R00036, EC 4.2.1.24). Catalysed by porphobilinogen synthase: NECHADRAFT_69390.
- Porphobilinogen <=> Hydroxymethylbilane. 4 Porphobilinogen + H2O <=> Hydroxymethylbilane + 4 Ammonia (R00084, EC 2.5.1.61). Catalysed by hydroxymethylbilane synthase: NECHADRAFT_46061, NECHADRAFT_81309.
- Hydroxymethylbilane <=> Uroporphyrinogen III. Hydroxymethylbilane <=> Uroporphyrinogen III + H2O (R03165, EC 4.2.1.75). Catalysed by uroporphyrinogen-III synthase: NECHADRAFT_37766.
- Uroporphyrinogen III <=> Precorrin 2. 2 S-Adenosyl-L-methionine + Uroporphyrinogen III <=> 2 S-Adenosyl-L-homocysteine + Precorrin 2 (R03194, EC 2.1.1.107). Catalysed by uroporphyrin-III C-methyltransferase: NECHADRAFT_32349.
- Precorrin 2 <=> Sirohydrochlorin. Precorrin 2 + NAD+ <=> Sirohydrochlorin + NADH + H+ (R03947, EC 1.3.1.76). Catalysed by precorrin-2 dehydrogenase / sirohydrochlorin ferrochelatase: NECHADRAFT_70041.
- Isocitrate <=> Glyoxylate. Isocitrate <=> Succinate + Glyoxylate (R00479, EC 4.1.3.1). Catalysed by isocitrate/methylisocitrate lyase: NECHADRAFT_42178, NECHADRAFT_56770, NECHADRAFT_61067, NECHADRAFT_69753.
- Isocitrate <=> 2-Oxoglutarate. Isocitrate + NAD+ <=> 2-Oxoglutarate + CO2 + NADH + H+ (R00709, EC 1.1.1.41). Catalysed by isocitrate dehydrogenase (NAD+): NECHADRAFT_58307, NECHADRAFT_66098.
- 3-Phospho-D-glycerate <=> 3-Phosphonooxypyruvate. 3-Phospho-D-glycerate + NAD+ <=> 3-Phosphonooxypyruvate + NADH + H+ (R01513, EC 1.1.1.95). Catalysed by D-3-phosphoglycerate dehydrogenase / 2-oxoglutarate reductase: NECHADRAFT_105233, NECHADRAFT_99347.

This pathway is Microbial metabolism in diverse environments - Fusarium vanettenii.
KEGG pathway nhe01120
Class: Pathway map
